PWY1 in Nostoc punctiforme
Subsystem of Nostoc-punctiforme (paromita98/RECONSTRUCTION-OF-GENOME-SCALE-METABOLIC-MODEL), a genome-scale metabolic model of Nostoc punctiforme. It holds 4 reactions and 11 genes.

reaction | equation | compartment | EC | gene rule | PMID
Ferrocytochrome-c:oxygen oxidoreductase | 4 H+ + O2 + 4 Cytochrome c2+ -> 2 H2O + 4 Cytochrome c3+ | cytosol | 1.9.3.1 | (NC_010628_1_2200826_2199153 or NC_010628_1_423077_424759 or NC_010628_1_4443462_4441804 or NC_010628_1_6835194_6836933) and (NC_010628_1_421932_422918 or NC_010628_1_6834041_6835123) and (NC_010628_1_4441576_4440992 or NC_010628_1_6837212_6837706) | -
Ferrocytochrome c2:oxygen oxidoreductase | 8 H+ [cytosol] + O2 [cytosol] + 4 Ferrocytochrome c2 [cytosol] -> 2 H2O [cytosol] + 4 H+ [extracellular space] + 4 Ferricytochrome c2 [cytosol] | several | 1.9.3.1 | (NC_010628_1_2200826_2199153 or NC_010628_1_423077_424759 or NC_010628_1_4443462_4441804 or NC_010628_1_6835194_6836933) and (NC_010628_1_2201736_2200819 or NC_010628_1_421932_422918 or NC_010628_1_4444402_4443479 or NC_010628_1_6834041_6835120) and (NC_010628_1_4441576_4440992 or NC_010628_1_6837212_6837706) | -
cytochrome-c oxidase (H+/e- = 2) | 6 H+ [cytosol] + 0.5 O2 [cytosol] + 2 Cytochrome c2+ [cytosol] -> H2O [cytosol] + 2 Cytochrome c3+ [cytosol] + 4 H+ [extracellular space] | several | 1.9.3.1 | (NC_010628_1_2200826_2199153 or NC_010628_1_423077_424759 or NC_010628_1_4443462_4441804 or NC_010628_1_6835194_6836933) and (NC_010628_1_2201736_2200819 or NC_010628_1_421932_422918 or NC_010628_1_4444402_4443479 or NC_010628_1_6834041_6835120) and (NC_010628_1_4441576_4440992 or NC_010628_1_6837212_6837706) | -
cytochrome-c oxidase (2 protons translocated) | 4 H+ [cytosol] + 0.5 O2 [cytosol] + 2 Cytochrome c2+ [cytosol] -> H2O [cytosol] + 2 Cytochrome c3+ [cytosol] + 2 H+ [extracellular space] | several | 1.9.3.1 | (NC_010628_1_2200826_2199153 or NC_010628_1_423077_424759 or NC_010628_1_4443462_4441804 or NC_010628_1_6835194_6836933) and (NC_010628_1_2201736_2200819 or NC_010628_1_421932_422918 or NC_010628_1_4444402_4443479 or NC_010628_1_6834041_6835120) and (NC_010628_1_4441576_4440992 or NC_010628_1_6837212_6837706) | -